AGORA2 Lactobacillus plantarum subsp plantarum NC8: CoA synthesis
Organism: Lactobacillus plantarum subsp plantarum NC8
10 reactions and 11 genes.
Reactions are grouped by the subsystem they have in other AGORA2 strains.

- 2-Dehydropantoate <=> 3-methyl-2-oxobutanoate + formaldehyde in the cytoplasm. 2 dehydropantoate formaldehyde lyase 3 methyl 2 oxobutanoate forming, encoded by NC8_RS14005. MetaNetX MNXR7147.
- apoprotein + CoA => acyl carrier protein + H+ + adenosine 3,5-bismonophosphate(4-) in the cytoplasm. acyl-carrier protein synthase (EC 2.7.8.7), encoded by NC8_RS05055. MetaNetX MNXR81542.
- 2-Dehydropantoate + H+ + NADPH => NADP+ + (R)-Pantoate in the cytoplasm. 2-dehydropantoate 2-reductase (EC 1.1.1.169), encoded by 1036177.3.2718.peg or 1036177.3.2917.peg or 1036177.3.904.peg.
- ATP + (R)-Pantothenate => D-4-Phosphopantothenate + ADP + H+ in the cytoplasm. Pantothenate Kinase (EC 2.7.1.33), encoded by 1036177.3.1390_7.peg. Rhea 16376; KEGG R03018; MetaNetX MNXR103050.
- D-4-Phosphopantothenate + ATP + L-cysteine => N-((R)-4-Phosphopantothenoyl)-L-cysteine + AMP + H+ + Diphosphate in the cytoplasm. Phosphopantothenate-Cysteine Ligase (EC 6.3.2.-, 6.3.2.5), encoded by NC8_RS09575. Rhea 25159; KEGG R04230; MetaNetX MNXR103120.
- N-((R)-4-Phosphopantothenoyl)-L-cysteine + H+ => CO2 + Pantetheine 4-phosphate in the cytoplasm. Phosphopantothenoylcysteine Decarboxylase (EC 4.1.1.36), encoded by 1036177.3.1955.peg. Rhea 16796; KEGG R03269; MetaNetX MNXR103098.
- ATP + H+ + Pantetheine 4-phosphate => Dephospho-CoA + Diphosphate in the cytoplasm. Phosphopantetheine Adenylyltransferase (Ec 2.7.7.3), encoded by 1036177.3.2449_15.peg or 1036177.3.3032_16.peg. MetaNetX MNXR4514.
- ATP + Dephospho-CoA => ADP + CoA + H+ in the cytoplasm. Dephospho Coenzyme A Kinase (EC 2.7.1.24), encoded by 1036177.3.1864_12.peg. Rhea 18248; KEGG R00130; MetaNetX MNXR97762.
- ATP + pantetheine <=> ADP + H+ + Pantetheine 4-phosphate in the cytoplasm. ATP:Pantothenate 4-Phosphotransferase (EC 2.7.1.33), encoded by 1036177.3.1390_7.peg. MetaNetX MNXR5843.
- D-4-Phosphopantothenate + CTP + L-cysteine => N-((R)-4-Phosphopantothenoyl)-L-cysteine + CMP + H+ + Diphosphate in the cytoplasm. (R)-4-Phosphopantothenate:L-Cysteine Ligase Ec:6.3.2.5, encoded by 1036177.3.1955.peg. MetaNetX MNXR4400.

Genes: NC8_RS14005, NC8_RS05055, 1036177.3.1864_12.peg, 1036177.3.2718.peg, 1036177.3.2917.peg, 1036177.3.904.peg, 1036177.3.1390_7.peg, 1036177.3.1955.peg, NC8_RS09575, 1036177.3.2449_15.peg, 1036177.3.3032_16.peg